A KEGG organism pathway
Organism: Caldisericum exile (Prokaryotes > Bacteria > Caldisericota > Caldisericum) (part 3 of 3)
The steps and any description are KEGG's general ones. This genome's genes are matched to them by orthology.

[Further reactions]
IMP <=> Hypoxanthine. IMP + Diphosphate <=> Hypoxanthine + 5-Phospho-alpha-D-ribose 1-diphosphate (R01132, EC 2.4.2.8). Catalysed by hypoxanthine phosphoribosyltransferase: hpt.
Dimethylallyl diphosphate <=> tRNA containing 6-isopentenyladenosine. Dimethylallyl diphosphate + tRNA adenine <=> Diphosphate + tRNA containing 6-isopentenyladenosine (R01122, EC 2.5.1.75). Catalysed by tRNA dimethylallyltransferase: miaA (CSE_04920).
2-Oxobutanoate <=> Propanoyl-CoA. 2 Oxidized ferredoxin + 2-Oxobutanoate + CoA <=> 2 Reduced ferredoxin + Propanoyl-CoA + CO2 + 2 H+ (R01199, EC 1.2.7.1). Catalysed by pyruvate ferredoxin oxidoreductase alpha subunit: porA; pyruvate ferredoxin oxidoreductase beta subunit: porB; pyruvate ferredoxin oxidoreductase delta subunit: porD; pyruvate ferredoxin oxidoreductase gamma subunit: porC.
D-Fructose 1-phosphate <=> Glycerone phosphate. D-Fructose 1-phosphate <=> Glycerone phosphate + D-Glyceraldehyde (R02568, EC 4.1.2.13). Catalysed by fructose-bisphosphate aldolase, class II: fba.
beta-D-Glucose <=> beta-D-Glucose 6-phosphate. ATP + beta-D-Glucose <=> ADP + beta-D-Glucose 6-phosphate (R01600, EC 2.7.1.2). Catalysed by glucokinase: glk.
CTP <=> CMP. CTP + H2O <=> CMP + Diphosphate (R00515, EC 3.6.1.-). Catalysed by nucleoside triphosphate pyrophosphatase: CSE_09510.
CMP <=> Cytidine. CMP + H2O <=> Cytidine + Orthophosphate (R00511, EC 3.1.3.5). Catalysed by 5'/3'-nucleotidase: surE.
Cytidine <=> Uridine. Cytidine + H2O <=> Uridine + Ammonia (R01878, EC 3.5.4.5). Catalysed by cytidine deaminase: cdd (CSE_08200).
Uracil <=> Cytosine. Cytosine + H2O <=> Uracil + Ammonia (R00974, EC 3.5.4.1). Catalysed by cytosine/creatinine deaminase: CSE_01950.
Uracil <=> Pseudouridine 5'-phosphate. Uracil + D-Ribose 5-phosphate <=> Pseudouridine 5'-phosphate + H2O (R01055, EC 4.2.1.70). Catalysed by pseudouridylate synthase: CSE_08280.
Cytidine <=> Cytosine. Cytidine + Orthophosphate <=> Cytosine + alpha-D-Ribose 1-phosphate (R02296, EC 2.4.2.2). Catalysed by pyrimidine-nucleoside phosphorylase: pdp.
CMP <=> Cytidine. ATP + Cytidine <=> ADP + CMP (R00513, EC 2.7.1.48). Catalysed by uridine kinase: CSE_10080, udk (CSE_12580).
CMP <=> Cytidine. UTP + Cytidine <=> UDP + CMP (R00516). Catalysed by uridine kinase: CSE_10080, udk.
CMP <=> Cytidine. GTP + Cytidine <=> GDP + CMP (R00517, EC 2.7.1.48). Catalysed by uridine kinase: CSE_10080, udk.
CMP <=> Cytidine. dATP + Cytidine <=> dADP + CMP (R01548). Catalysed by uridine kinase: CSE_10080, udk.
CMP <=> Cytidine. dGTP + Cytidine <=> dGDP + CMP (R02091). Catalysed by uridine kinase: CSE_10080, udk.
CMP <=> Cytidine. dCTP + Cytidine <=> dCDP + CMP (R02371). Catalysed by uridine kinase: CSE_10080, udk.
CMP <=> Cytidine. dUTP + Cytidine <=> dUDP + CMP (R02372). Catalysed by uridine kinase: CSE_10080, udk.
CDP <=> CMP. ATP + CMP <=> ADP + CDP (R00512, EC 2.7.4.25). Catalysed by CMP/dCMP kinase: cmk (CSE_04380).
dCTP <=> dUTP. dCTP + H2O <=> dUTP + Ammonia (R02325, EC 3.5.4.13). Catalysed by dCTP deaminase: dcd (CSE_13040).
dUDP <=> dUMP. ATP + dUMP <=> ADP + dUDP (R02098, EC 2.7.4.9). Catalysed by dTMP kinase: tmk.
dUTP <=> UTP. UTP + Formate <=> dUTP + CO2 + H2O (R11635, EC 1.1.98.6). Catalysed by ribonucleoside-triphosphate reductase (formate): nrdD.
CTP <=> dCTP. CTP + Formate <=> dCTP + CO2 + H2O (R11636, EC 1.1.98.6). Catalysed by ribonucleoside-triphosphate reductase (formate): nrdD.
Glutaconyl-1-CoA <=> Crotonoyl-CoA. Glutaconyl-1-CoA <=> Crotonoyl-CoA + CO2 (R03028, EC 1.3.8.6, 7.2.4.5). Catalysed by carboxybiotin decarboxylase: CSE_10380.
L-Serine <=> Dehydroalanine. L-Serine <=> Dehydroalanine + H2O (R00590, EC 4.3.1.17). Catalysed by L-serine dehydratase: sdhB, sdhA.
L-Serine <=> 5,10-Methylenetetrahydromethanopterin. L-Serine + 5,6,7,8-Tetrahydromethanopterin <=> 5,10-Methylenetetrahydromethanopterin + Glycine + H2O (R09099, EC 2.1.2.1). Catalysed by glycine hydroxymethyltransferase: glyA.
Chitobiose <=> N-Acetyl-D-glucosamine. Chitobiose + H2O <=> 2 N-Acetyl-D-glucosamine (R00022, EC 3.2.1.52). Catalysed by beta-N-acetylhexosaminidase: CSE_03010.
Hydroxyproline <=> L-1-Pyrroline-3-hydroxy-5-carboxylate. Hydroxyproline + NAD+ <=> L-1-Pyrroline-3-hydroxy-5-carboxylate + NADH + H+ (R03291, EC 1.5.1.2). Catalysed by pyrroline-5-carboxylate reductase: proC.
Hydroxyproline <=> L-1-Pyrroline-3-hydroxy-5-carboxylate. Hydroxyproline + NADP+ <=> L-1-Pyrroline-3-hydroxy-5-carboxylate + NADPH + H+ (R03293, EC 1.5.1.2). Catalysed by pyrroline-5-carboxylate reductase: proC.
alpha-D-Ribose 1-phosphate <=> D-Ribose 5-phosphate (R01057, EC 5.4.2.7). Catalysed by phosphopentomutase: deoB (CSE_07700).
UMP <=> UTP. UTP + H2O <=> UMP + Diphosphate (R00662, EC 3.6.1.-). Catalysed by nucleoside triphosphate pyrophosphatase: CSE_09510.
UMP <=> Uridine. UMP + H2O <=> Uridine + Orthophosphate (R00963, EC 3.1.3.5). Catalysed by 5'/3'-nucleotidase: surE.
UMP <=> Uracil. UMP + Diphosphate <=> Uracil + 5-Phospho-alpha-D-ribose 1-diphosphate (R00966, EC 2.4.2.9). Catalysed by uracil phosphoribosyltransferase: upp (CSE_07520).
UMP <=> Uridine. UTP + Uridine <=> UDP + UMP (R00967). Catalysed by uridine kinase: CSE_10080, udk.
UMP <=> Uridine. GTP + Uridine <=> GDP + UMP (R00968, EC 2.7.1.48). Catalysed by uridine kinase: CSE_10080, udk.
UMP <=> Uridine. ITP + Uridine <=> IDP + UMP (R00970). Catalysed by uridine kinase: CSE_10080, udk.
UMP <=> Uridine. dGTP + Uridine <=> dGDP + UMP (R01880). Catalysed by uridine kinase: CSE_10080, udk.
UMP <=> Uridine. dTTP + Uridine <=> dTDP + UMP (R02097). Catalysed by uridine kinase: CSE_10080, udk.
UMP <=> Uridine. dCTP + Uridine <=> dCDP + UMP (R02327). Catalysed by uridine kinase: CSE_10080, udk.
UMP <=> Uridine. dUTP + Uridine <=> dUDP + UMP (R02332). Catalysed by uridine kinase: CSE_10080, udk.
Thiamin diphosphate <=> Thiamin monophosphate. Thiamin diphosphate + H2O <=> Thiamin monophosphate + Orthophosphate (R00615, EC 3.6.1.15). Catalysed by nucleoside-triphosphatase: CSE_00330, CSE_01530.
Thiamin diphosphate <=> Thiamin triphosphate. Thiamin diphosphate + ADP <=> Thiamin triphosphate + AMP (R11319, EC 2.7.4.3). Catalysed by adenylate kinase: adk.
Inositol 1-phosphate <=> myo-Inositol. Inositol 1-phosphate + H2O <=> myo-Inositol + Orthophosphate (R01185, EC 3.1.3.25). Catalysed by myo-inositol-1(or 4)-monophosphatase: suhB.
Phosphatidyl-myo-inositol monomannoside <=> Triacylated phosphatidyl-myo-inositol monomannoside. Acyl-CoA + Phosphatidyl-myo-inositol monomannoside <=> CoA + Triacylated phosphatidyl-myo-inositol monomannoside (R12039, EC 2.3.1.265). Catalysed by phosphatidylinositol dimannoside acyltransferase: CSE_11540.
Phosphatidyl-myo-inositol dimannoside <=> Triacylated phosphatidyl-myo-inositol dimannoside. Acyl-CoA + Phosphatidyl-myo-inositol dimannoside <=> CoA + Triacylated phosphatidyl-myo-inositol dimannoside (R12042, EC 2.3.1.265). Catalysed by phosphatidylinositol dimannoside acyltransferase: CSE_11540.
L-Aspartate 4-semialdehyde <=> L-Homocysteine. Hydrogen sulfide + L-Aspartate 4-semialdehyde + 2 Reduced ferredoxin + 2 H+ <=> L-Homocysteine + H2O + 2 Oxidized ferredoxin (R12505, EC 2.8.1.16). Catalysed by L-aspartate semialdehyde sulfurtransferase ferredoxin: CSE_02850.
meso-2,6-Diaminoheptanedioate <=> UDP-N-acetylmuramoyl-L-alanyl-gamma-D-glutamyl-meso-2,6-diaminopimelate. ATP + UDP-N-acetylmuramoyl-L-alanyl-D-glutamate + meso-2,6-Diaminoheptanedioate <=> ADP + Orthophosphate + UDP-N-acetylmuramoyl-L-alanyl-gamma-D-glutamyl-meso-2,6-diaminopimelate (R02788, EC 6.3.2.13). Catalysed by UDP-N-acetylmuramoyl-L-alanyl-D-glutamate--2,6-diaminopimelate ligase: murE (CSE_11860).
UDP-N-acetylmuramoyl-L-alanyl-gamma-D-glutamyl-meso-2,6-diaminopimelate <=> UDP-N-acetylmuramoyl-L-alanyl-D-glutamyl-6-carboxy-L-lysyl-D-alanyl-D-alanine. ATP + UDP-N-acetylmuramoyl-L-alanyl-gamma-D-glutamyl-meso-2,6-diaminopimelate + D-Alanyl-D-alanine <=> ADP + Orthophosphate + UDP-N-acetylmuramoyl-L-alanyl-D-glutamyl-6-carboxy-L-lysyl-D-alanyl-D-alanine (R04617, EC 6.3.2.10). Catalysed by UDP-N-acetylmuramoyl-tripeptide--D-alanyl-D-alanine ligase: murF (CSE_11850).
UDP-N-acetylmuramoyl-L-alanyl-D-glutamyl-6-carboxy-L-lysyl-D-alanyl-D-alanine <=> Undecaprenyl-diphospho-N-acetylmuramoyl-L-alanyl-D-glutamyl-meso-2,6-diaminopimeloyl-D-alanyl-D-alanine. UDP-N-acetylmuramoyl-L-alanyl-D-glutamyl-6-carboxy-L-lysyl-D-alanyl-D-alanine + di-trans,poly-cis-Undecaprenyl phosphate <=> UMP + Undecaprenyl-diphospho-N-acetylmuramoyl-L-alanyl-D-glutamyl-meso-2,6-diaminopimeloyl-D-alanyl-D-alanine (R05630, EC 2.7.8.13). Catalysed by phospho-N-acetylmuramoyl-pentapeptide-transferase: mraY (CSE_11840).
Undecaprenyl-diphospho-N-acetylmuramoyl-L-alanyl-D-glutamyl-meso-2,6-diaminopimeloyl-D-alanyl-D-alanine <=> Undecaprenyl-diphospho-N-acetylmuramoyl-(N-acetylglucosamine)-L-alanyl-D-glutamyl-meso-2,6-diaminopimeloyl-D-alanyl-D-alanine. Undecaprenyl-diphospho-N-acetylmuramoyl-L-alanyl-D-glutamyl-meso-2,6-diaminopimeloyl-D-alanyl-D-alanine + UDP-N-acetyl-alpha-D-glucosamine <=> Undecaprenyl-diphospho-N-acetylmuramoyl-(N-acetylglucosamine)-L-alanyl-D-glutamyl-meso-2,6-diaminopimeloyl-D-alanyl-D-alanine + UDP (R05032, EC 2.4.1.227). Catalysed by UDP-N-acetylglucosamine--N-acetylmuramyl-(pentapeptide) pyrophosphoryl-undecaprenol N-acetylglucosamine transferase: murG (CSE_11810).
D-Glucose + ADP-glucose <=> alpha,alpha-Trehalose. ADP-glucose + D-Glucose <=> alpha,alpha-Trehalose + ADP (R08946, EC 2.4.1.245). Catalysed by trehalose synthase: CSE_06690.
UDP-glucose <=> alpha,alpha'-Trehalose 6-phosphate. UDP-glucose + alpha-D-Glucose 6-phosphate <=> UDP + alpha,alpha'-Trehalose 6-phosphate (R02737, EC 2.4.1.15). Catalysed by trehalose 6-phosphate synthase/phosphatase: otsA_otsB (CSE_06710).
alpha,alpha'-Trehalose 6-phosphate <=> alpha,alpha-Trehalose. alpha,alpha'-Trehalose 6-phosphate + H2O <=> alpha,alpha-Trehalose + Orthophosphate (R02778, EC 3.1.3.12). Catalysed by trehalose 6-phosphate synthase/phosphatase: otsA_otsB.
UDP-glucose <=> alpha,alpha-Trehalose. UDP-glucose + D-Glucose <=> alpha,alpha-Trehalose + UDP (R11306, EC 2.4.1.245). Catalysed by trehalose synthase: CSE_06690.
Nicotinate D-ribonucleotide <=> Nicotinate. Nicotinate D-ribonucleotide + Diphosphate + ADP + Orthophosphate <=> Nicotinate + 5-Phospho-alpha-D-ribose 1-diphosphate + ATP + H2O + H+ (R01724, EC 6.3.4.21). Catalysed by nicotinate phosphoribosyltransferase: pncB (CSE_12790).
Nicotinate <=> Nicotinamide. Nicotinamide + H2O <=> Nicotinate + Ammonia (R01268, EC 3.5.1.19). Catalysed by nicotinamidase/pyrazinamidase: CSE_06200.
Nicotinate D-ribonucleotide <=> Nicotinate D-ribonucleoside. Nicotinate D-ribonucleotide + H2O <=> Nicotinate D-ribonucleoside + Orthophosphate (R03346, EC 3.1.3.5). Catalysed by 5'/3'-nucleotidase: surE.
Nicotinate D-ribonucleoside <=> Nicotinate. Nicotinate D-ribonucleoside + Orthophosphate <=> Nicotinate + alpha-D-Ribose 1-phosphate + H+ (R02295, EC 2.4.2.1). Catalysed by purine-nucleoside phosphorylase: punA.
NAD+ <=> NADP+. ATP + NAD+ <=> ADP + NADP+ (R00104, EC 2.7.1.23). Catalysed by NAD+ kinase: ppnK (CSE_07900).
NAD+ <=> Nicotinamide. NAD+ + Histone N6-acetyl-L-lysine + H2O <=> Nicotinamide + Histone-L-lysine + O-Acetyl-ADP-ribose + H+ (R10633, EC 2.3.1.286). Catalysed by NAD-dependent protein deacetylase/lipoamidase: npdA (CSE_12830).
NAD+ <=> Nicotinamide. NAD+ + Protein N6-acetyl-L-lysine + H2O <=> Nicotinamide + Protein lysine + O-Acetyl-ADP-ribose + H+ (R10634, EC 2.3.1.286). Catalysed by NAD-dependent protein deacetylase/lipoamidase: npdA.
dGDP <=> dGTP. dGTP + Pyruvate <=> dGDP + Phosphoenolpyruvate (R01858, EC 2.7.1.40). Catalysed by pyruvate kinase: pyk.
dGDP <=> dGMP. ATP + dGMP <=> ADP + dGDP (R02090, EC 2.7.4.8). Catalysed by guanylate kinase: gmk.
dCDP <=> dCMP. ATP + dCMP <=> ADP + dCDP (R01665, EC 2.7.4.25). Catalysed by CMP/dCMP kinase: cmk.
L-Alanine <=> D-Alanine (R00401, EC 5.1.1.1). Catalysed by alanine racemase: alr (CSE_10580).
O-Phospho-L-serine <=> L-Cysteine. O-Phospho-L-serine + Hydrogen sulfide <=> L-Cysteine + Orthophosphate (R07274, EC 2.5.1.47). Catalysed by cysteine synthase: CSE_03770, cysM.
Thymine <=> Thymidine. Thymidine + Orthophosphate <=> Thymine + 2-Deoxy-D-ribose 1-phosphate (R01570, EC 2.4.2.2). Catalysed by pyrimidine-nucleoside phosphorylase: pdp.
Thymidine <=> dTMP. ATP + Thymidine <=> ADP + dTMP (R01567, EC 2.7.1.21). Catalysed by thymidine kinase: tdk (CSE_08600).
dTTP <=> dTMP. dTTP + H2O <=> dTMP + Diphosphate (R11323, EC 3.6.1.-). Catalysed by nucleoside triphosphate pyrophosphatase: CSE_09510.
Thymidine <=> dTMP. dTMP + H2O <=> Thymidine + Orthophosphate (R01569, EC 3.1.3.5). Catalysed by 5'/3'-nucleotidase: surE.
Biotin <=> Biotinyl-5'-AMP. ATP + Biotin <=> Diphosphate + Biotinyl-5'-AMP (R01074, EC 6.3.4.15). Catalysed by BirA family transcriptional regulator, biotin operon repressor / biotin---[acetyl-CoA-carboxylase] ligase: birA (CSE_10420).
Biotinyl-5'-AMP <=> Holo-[carboxylase]. Biotinyl-5'-AMP + Apo-[carboxylase] <=> AMP + Holo-[carboxylase] (R05145, EC 6.3.4.15). Catalysed by BirA family transcriptional regulator, biotin operon repressor / biotin---[acetyl-CoA-carboxylase] ligase: birA.
Maltose <=> D-Glucose. Amylose + n D-Glucose <=> n Maltose (R05196, EC 2.4.1.25). Catalysed by 4-alpha-glucanotransferase: malQ.
S-Adenosyl-L-homocysteine <=> S-Inosyl-L-homocysteine. S-Adenosyl-L-homocysteine + H2O <=> S-Inosyl-L-homocysteine + Ammonia (R00193, EC 3.5.4.28). Catalysed by 5-methylthioadenosine/S-adenosylhomocysteine deaminase: CSE_04960, CSE_14690.
Molybdoenzyme molybdenum cofactor <=> Guanylyl molybdenum cofactor. Molybdoenzyme molybdenum cofactor + GTP <=> Guanylyl molybdenum cofactor + Diphosphate (R11581, EC 2.7.7.77). Catalysed by molybdenum cofactor guanylyltransferase: mobA (CSE_11910).
Molybdoenzyme molybdenum cofactor <=> Cytidylyl molybdenum cofactor. Molybdoenzyme molybdenum cofactor + CTP <=> Cytidylyl molybdenum cofactor + Diphosphate (R11582, EC 2.7.7.76). Catalysed by molybdenum cofactor cytidylyltransferase: CSE_02250.
Propanoate <=> Propanoyl phosphate. ATP + Propanoate <=> ADP + Propanoyl phosphate (R01353, EC 2.7.2.1). Catalysed by acetate kinase: ackA.
D-Tagatose 6-phosphate <=> D-Tagatose 1,6-bisphosphate. D-Tagatose 6-phosphate + ATP <=> D-Tagatose 1,6-bisphosphate + ADP (R03236, EC 2.7.1.11). Catalysed by 6-phosphofructokinase 1: pfk; ATP-dependent phosphofructokinase / diphosphate-dependent phosphofructokinase: CSE_07990, CSE_14840.
D-Tagatose 6-phosphate <=> D-Tagatose 1,6-bisphosphate. CTP + D-Tagatose 6-phosphate <=> CDP + D-Tagatose 1,6-bisphosphate (R03237, EC 2.7.1.11). Catalysed by 6-phosphofructokinase 1: pfk.
D-Tagatose 6-phosphate <=> D-Tagatose 1,6-bisphosphate. UTP + D-Tagatose 6-phosphate <=> UDP + D-Tagatose 1,6-bisphosphate (R03238, EC 2.7.1.11). Catalysed by 6-phosphofructokinase 1: pfk.
D-Tagatose 6-phosphate <=> D-Tagatose 1,6-bisphosphate. ITP + D-Tagatose 6-phosphate <=> IDP + D-Tagatose 1,6-bisphosphate (R03239, EC 2.7.1.11). Catalysed by 6-phosphofructokinase 1: pfk.
myo-Inositol 4-phosphate <=> myo-Inositol. myo-Inositol 4-phosphate + H2O <=> myo-Inositol + Orthophosphate (R01186, EC 3.1.3.25). Catalysed by myo-inositol-1(or 4)-monophosphatase: suhB.
3,4-Dihydroxymandelaldehyde <=> 3,4-Dihydroxyphenylethyleneglycol. 3,4-Dihydroxyphenylethyleneglycol + NAD+ <=> 3,4-Dihydroxymandelaldehyde + NADH + H+ (R04880, EC 1.1.1.1). Catalysed by alcohol dehydrogenase, propanol-preferring: CSE_12190.
Creatinine <=> Creatine. Creatinine + H2O <=> Creatine (R01884, EC 3.5.2.10). Catalysed by creatinine amidohydrolase: CSE_12360.
Creatinine <=> N-Methylhydantoin. Creatinine + H2O <=> N-Methylhydantoin + Ammonia (R02922, EC 3.5.4.21). Catalysed by cytosine/creatinine deaminase: CSE_01950.
3'-Phosphoadenylyl sulfate <=> Adenylyl sulfate. 3'-Phosphoadenylyl sulfate + H2O <=> Adenylyl sulfate + Orthophosphate (R00508, EC 3.1.3.7). Catalysed by bifunctional oligoribonuclease and PAP phosphatase NrnA: CSE_10690.
sn-Glycerol 3-phosphate <=> Glycerol. ATP + Glycerol <=> ADP + sn-Glycerol 3-phosphate (R00847, EC 2.7.1.30). Catalysed by glycerol kinase: glpK (CSE_14400).
sn-Glycerol 3-phosphate <=> Glycerone phosphate. sn-Glycerol 3-phosphate + FAD <=> Glycerone phosphate + FADH2 (R00848, EC 1.1.5.3). Catalysed by glycerol-3-phosphate dehydrogenase: CSE_14390.
sn-Glycerol 3-phosphate <=> 1-Acyl-sn-glycerol 3-phosphate. Acyl phosphate + sn-Glycerol 3-phosphate <=> 1-Acyl-sn-glycerol 3-phosphate + Orthophosphate (R12241, EC 2.3.1.275). Catalysed by acyl phosphate:glycerol-3-phosphate acyltransferase: CSE_05160, CSE_07820, plsY (CSE_11020), CSE_13530, CSE_14290, CSE_14460.
[Glycine cleavage system H]-N6-octanoyl-L-lysine <=> Dihydrolipoylprotein (R12691). Catalysed by lipoyl synthase: CSE_15600; lipoyl synthase: CSE_15610.
N-Acetyl-D-glucosamine 6-phosphate <=> D-Glucosamine 6-phosphate. N-Acetyl-D-glucosamine 6-phosphate + H2O <=> D-Glucosamine 6-phosphate + Acetate (R02059, EC 3.5.1.25). Catalysed by N-acetylglucosamine-6-phosphate deacetylase: nagA (CSE_03050).
N-Acetyl-D-glucosamine 6-phosphate <=> N-Acetylmuramic acid 6-phosphate. (R)-Lactate + N-Acetyl-D-glucosamine 6-phosphate <=> N-Acetylmuramic acid 6-phosphate + H2O (R08555, EC 4.2.1.126). Catalysed by N-acetylmuramic acid 6-phosphate etherase: murQ (CSE_02950).
D-Glucose 6-phosphate <=> D-Glucose. ATP + D-Glucose <=> ADP + D-Glucose 6-phosphate (R00299, EC 2.7.1.2). Catalysed by glucokinase: glk.
D-Glucose 6-phosphate <=> D-Fructose 6-phosphate (R00771, EC 5.3.1.9). Catalysed by glucose-6-phosphate isomerase: pgi.
L-Fuculose 1-phosphate <=> Glycerone phosphate. L-Fuculose 1-phosphate <=> Glycerone phosphate + (S)-Lactaldehyde (R02262, EC 4.1.2.17). Catalysed by L-fuculose-phosphate aldolase: fucA.
L-Asparagine <=> L-Aspartate. L-Asparagine + H2O <=> L-Aspartate + Ammonia (R00485, EC 3.5.1.1). Catalysed by L-asparaginase / beta-aspartyl-peptidase: CSE_05930.
ITP <=> IMP. ITP + H2O <=> IMP + Diphosphate (R00720, EC 3.6.1.66). Catalysed by XTP/dITP diphosphohydrolase: CSE_13240.
ITP <=> IDP. ATP + IDP <=> ADP + ITP (R00722, EC 2.7.4.6). Catalysed by nucleoside-diphosphate kinase: ndk.
Ethanol <=> Acetaldehyde. Ethanol + NAD+ <=> Acetaldehyde + NADH + H+ (R00754, EC 1.1.1.1). Catalysed by alcohol dehydrogenase, propanol-preferring: CSE_12190.
D-Ribose <=> D-Ribose 5-phosphate. ATP + D-Ribose <=> ADP + D-Ribose 5-phosphate (R01051, EC 2.7.1.15). Catalysed by ribokinase: rbsk (CSE_14110).
ADP-ribose <=> D-Ribose 5-phosphate. ADP-ribose + H2O <=> AMP + D-Ribose 5-phosphate (R01054, EC 3.6.1.13, 3.6.1.-). Catalysed by ADP-ribose diphosphatase: nudF (CSE_11550).
Butanoylphosphate <=> Butanoyl-CoA. Butanoyl-CoA + Orthophosphate <=> CoA + Butanoylphosphate (R01174, EC 2.3.1.19). Catalysed by phosphate butyryltransferase: ptb (CSE_07930).
5-Methylcytosine <=> Thymine. 5-Methylcytosine + H2O <=> Thymine + Ammonia (R01411, EC 3.5.4.1). Catalysed by cytosine/creatinine deaminase: CSE_01950.
Deoxycytidine <=> dCMP. dCMP + H2O <=> Deoxycytidine + Orthophosphate (R01664, EC 3.1.3.5). Catalysed by 5'/3'-nucleotidase: surE.
Deoxycytidine <=> dCMP. ATP + Deoxycytidine <=> ADP + dCMP (R01666, EC 2.7.1.74). Catalysed by deoxyadenosine/deoxycytidine kinase: CSE_07640, CSE_15000.
Butanoylphosphate <=> Butanoic acid. ATP + Butanoic acid <=> ADP + Butanoylphosphate (R01688, EC 2.7.2.7). Catalysed by butyrate kinase: buk (CSE_02100), buk (CSE_02400), buk (CSE_07920).
(R)-S-Lactoylglutathione <=> (R)-Lactate. (R)-S-Lactoylglutathione + H2O <=> Glutathione + (R)-Lactate (R01736, EC 3.1.2.6). Catalysed by hydroxyacylglutathione hydrolase: CSE_05800.
Nicotinamide-beta-riboside <=> Nicotinamide. Nicotinamide-beta-riboside + Orthophosphate <=> Nicotinamide + alpha-D-Ribose 1-phosphate (R02294, EC 2.4.2.1). Catalysed by purine-nucleoside phosphorylase: punA.
Nicotinamide-beta-riboside <=> Nicotinamide D-ribonucleotide. Nicotinamide D-ribonucleotide + H2O <=> Nicotinamide-beta-riboside + Orthophosphate (R02323, EC 3.1.3.5). Catalysed by 5'/3'-nucleotidase: surE.
Nicotinamide D-ribonucleotide <=> NAD+. ATP + Nicotinamide D-ribonucleotide <=> Diphosphate + NAD+ (R00137, EC 2.7.7.18). Catalysed by nicotinate-nucleotide adenylyltransferase: nadD.
Nicotinamide D-ribonucleotide <=> Nicotinate D-ribonucleotide. Nicotinamide D-ribonucleotide + H2O <=> Nicotinate D-ribonucleotide + Ammonia (R02322, EC 3.5.1.42). Catalysed by nicotinamide-nucleotide amidase: CSE_07980.
Deoxycytidine <=> Deoxyuridine. Deoxycytidine + H2O <=> Deoxyuridine + Ammonia (R02485, EC 3.5.4.5). Catalysed by cytidine deaminase: cdd.
Deoxyuridine <=> dUMP. ATP + Deoxyuridine <=> ADP + dUMP (R02099, EC 2.7.1.21). Catalysed by thymidine kinase: tdk.
Deoxyuridine <=> dUMP. dUMP + H2O <=> Deoxyuridine + Orthophosphate (R02102, EC 3.1.3.5). Catalysed by 5'/3'-nucleotidase: surE.
Deoxyuridine <=> Uracil. Deoxyuridine + Orthophosphate <=> Uracil + 2-Deoxy-D-ribose 1-phosphate (R02484, EC 2.4.2.2, 2.4.2.3, 2.4.2.1). Catalysed by pyrimidine-nucleoside phosphorylase: pdp; uridine phosphorylase: udp; purine-nucleoside phosphorylase: punA.
beta-D-Fructose 6-phosphate <=> alpha-D-Glucose 6-phosphate. alpha-D-Glucose 6-phosphate <=> beta-D-Fructose 6-phosphate (R02740, EC 5.3.1.9). Catalysed by glucose-6-phosphate isomerase: pgi.
2-Deoxy-D-ribose 1-phosphate <=> 2-Deoxy-D-ribose 5-phosphate (R02749, EC 5.4.2.7). Catalysed by phosphopentomutase: deoB.
2-Deoxy-D-ribose 5-phosphate <=> D-Glyceraldehyde 3-phosphate. 2-Deoxy-D-ribose 5-phosphate <=> D-Glyceraldehyde 3-phosphate + Acetaldehyde (R01066, EC 4.1.2.4). Catalysed by deoxyribose-phosphate aldolase: deoC (CSE_08380).
2-Deoxy-D-ribose 5-phosphate <=> Deoxyribose. 2-Deoxy-D-ribose 5-phosphate + ADP <=> Deoxyribose + ATP (R02750, EC 2.7.1.15). Catalysed by ribokinase: rbsk.
3-Oxoacyl-[acyl-carrier protein] <=> (3R)-3-Hydroxyacyl-[acyl-carrier protein]. (3R)-3-Hydroxyacyl-[acyl-carrier protein] + NADP+ <=> 3-Oxoacyl-[acyl-carrier protein] + NADPH + H+ (R02767, EC 1.1.1.100). Catalysed by 3-oxoacyl-[acyl-carrier protein] reductase: fabG, CSE_02170, CSE_12920.
(3R)-3-Hydroxyacyl-[acyl-carrier protein] <=> trans-2,3-Dehydroacyl-[acyl-carrier protein]. (3R)-3-Hydroxyacyl-[acyl-carrier protein] <=> trans-2,3-Dehydroacyl-[acyl-carrier protein] + H2O (R10208, EC 4.2.1.59). Catalysed by 3-hydroxyacyl-[acyl-carrier-protein] dehydratase: fabZ.
UDP-N-acetylmuramoyl-L-alanine <=> UDP-N-acetylmuramoyl-L-alanyl-D-glutamate. ATP + UDP-N-acetylmuramoyl-L-alanine + D-Glutamate <=> ADP + Orthophosphate + UDP-N-acetylmuramoyl-L-alanyl-D-glutamate (R02783, EC 6.3.2.9). Catalysed by UDP-N-acetylmuramoylalanine--D-glutamate ligase: murD (CSE_11830).
UDP-N-acetylmuramoyl-L-alanyl-gamma-D-glutamyl-L-lysine <=> UDPMurNAc(oyl-L-Ala-D-gamma-Glu-L-Lys-D-Ala-D-Ala). ATP + UDP-N-acetylmuramoyl-L-alanyl-gamma-D-glutamyl-L-lysine + D-Alanyl-D-alanine <=> ADP + Orthophosphate + UDPMurNAc(oyl-L-Ala-D-gamma-Glu-L-Lys-D-Ala-D-Ala) (R04573, EC 6.3.2.10). Catalysed by UDP-N-acetylmuramoyl-tripeptide--D-alanyl-D-alanine ligase: murF.
UDPMurNAc(oyl-L-Ala-D-gamma-Glu-L-Lys-D-Ala-D-Ala) <=> MurAc(oyl-L-Ala-D-gamma-Glu-L-Lys-D-Ala-D-Ala)-diphospho-undecaprenol. UDPMurNAc(oyl-L-Ala-D-gamma-Glu-L-Lys-D-Ala-D-Ala) + di-trans,poly-cis-Undecaprenyl phosphate <=> UMP + MurAc(oyl-L-Ala-D-gamma-Glu-L-Lys-D-Ala-D-Ala)-diphospho-undecaprenol (R05629, EC 2.7.8.13). Catalysed by phospho-N-acetylmuramoyl-pentapeptide-transferase: mraY.
MurAc(oyl-L-Ala-D-gamma-Glu-L-Lys-D-Ala-D-Ala)-diphospho-undecaprenol <=> Undecaprenyl-diphospho-N-acetylmuramoyl-(N-acetylglucosamine)-L-alanyl-gamma-D-glutamyl-L-lysyl-D-alanyl-D-alanine. MurAc(oyl-L-Ala-D-gamma-Glu-L-Lys-D-Ala-D-Ala)-diphospho-undecaprenol + UDP-N-acetyl-alpha-D-glucosamine <=> Undecaprenyl-diphospho-N-acetylmuramoyl-(N-acetylglucosamine)-L-alanyl-gamma-D-glutamyl-L-lysyl-D-alanyl-D-alanine + UDP (R05662, EC 2.4.1.227). Catalysed by UDP-N-acetylglucosamine--N-acetylmuramyl-(pentapeptide) pyrophosphoryl-undecaprenol N-acetylglucosamine transferase: murG.
Undecaprenyl-diphospho-N-acetylmuramoyl-(N-acetylglucosamine)-L-alanyl-gamma-D-glutamyl-L-lysyl-D-alanyl-D-alanine <=> Undecaprenyl-diphospho-N-acetylmuramoyl-(N-acetylglucosamine)-L-alanyl-D-isoglutaminyl-L-lysyl-D-alanyl-D-alanine. ATP + Undecaprenyl-diphospho-N-acetylmuramoyl-(N-acetylglucosamine)-L-alanyl-gamma-D-glutamyl-L-lysyl-D-alanyl-D-alanine + Ammonia <=> ADP + Orthophosphate + Undecaprenyl-diphospho-N-acetylmuramoyl-(N-acetylglucosamine)-L-alanyl-D-isoglutaminyl-L-lysyl-D-alanyl-D-alanine (R05030, EC 6.3.5.13). Catalysed by lipid II isoglutaminyl synthase (glutamine-hydrolysing): CSE_03270; lipid II isoglutaminyl synthase (glutamine-hydrolysing): CSE_03280.
XTP <=> Xanthosine 5'-phosphate. XTP + H2O <=> Xanthosine 5'-phosphate + Diphosphate (R02720, EC 3.6.1.66). Catalysed by XTP/dITP diphosphohydrolase: CSE_13240.
Pantetheine <=> Pantetheine 4'-phosphate. ATP + Pantetheine <=> ADP + Pantetheine 4'-phosphate (R02971, EC 2.7.1.33). Catalysed by type III pantothenate kinase: coaX.
UDP-N-acetylmuramoyl-L-alanine <=> UDP-N-acetylmuramate. ATP + UDP-N-acetylmuramate + L-Alanine <=> ADP + Orthophosphate + UDP-N-acetylmuramoyl-L-alanine (R03193, EC 6.3.2.8). Catalysed by UDP-N-acetylmuramate--alanine ligase: murC (CSE_11800).
2',3'-Cyclic AMP <=> 3'-AMP. 2',3'-Cyclic AMP + H2O <=> 3'-AMP (R03537, EC 3.1.4.16). Catalysed by 2',3'-cyclic-nucleotide 2'-phosphodiesterase: CSE_04840.
3'-AMP <=> Adenosine. 3'-AMP + H2O <=> Adenosine + Orthophosphate (R01562, EC 3.1.3.6). Catalysed by 5'/3'-nucleotidase: surE.
2',3'-Cyclic UMP <=> 3'-UMP. 2',3'-Cyclic UMP + H2O <=> 3'-UMP (R03538, EC 3.1.4.16). Catalysed by 2',3'-cyclic-nucleotide 2'-phosphodiesterase: CSE_04840.
3'-UMP <=> Uridine. 3'-UMP + H2O <=> Uridine + Orthophosphate (R01877, EC 3.1.3.6). Catalysed by 5'/3'-nucleotidase: surE.
Carbamate <=> Carbamoyl phosphate. ATP + Carbamate <=> ADP + Carbamoyl phosphate (R01395, EC 2.7.2.2). Catalysed by carbamate kinase: arcC.
D-Allose 6-phosphate <=> D-Allulose 6-phosphate (R09030, EC 5.3.1.6). Catalysed by ribose 5-phosphate isomerase B: rpiB.
Glutaminyl-tRNA <=> L-Glutamyl-tRNA(Gln). Glutaminyl-tRNA + L-Glutamate + Orthophosphate + ADP <=> L-Glutamyl-tRNA(Gln) + L-Glutamine + ATP + H2O (R03905, EC 6.3.5.7). Catalysed by aspartyl-tRNA(Asn)/glutamyl-tRNA(Gln) amidotransferase subunit A: gatA (CSE_06270); aspartyl-tRNA(Asn)/glutamyl-tRNA(Gln) amidotransferase subunit B: gatB (CSE_06280); aspartyl-tRNA(Asn)/glutamyl-tRNA(Gln) amidotransferase subunit C: gatC (CSE_06260).
L-Glutamyl-tRNA(Gln) <=> L-Glutamate. ATP + L-Glutamate + tRNA(Gln) <=> AMP + Diphosphate + L-Glutamyl-tRNA(Gln) (R03651, EC 6.1.1.24). Catalysed by nondiscriminating glutamyl-tRNA synthetase: gltX.
2',3'-Cyclic CMP <=> 3'-CMP. 2',3'-Cyclic CMP + H2O <=> 3'-CMP (R03929, EC 3.1.4.16). Catalysed by 2',3'-cyclic-nucleotide 2'-phosphodiesterase: CSE_04840.
3'-CMP <=> Cytidine. 3'-CMP + H2O <=> Cytidine + Orthophosphate (R02370, EC 3.1.3.6). Catalysed by 5'/3'-nucleotidase: surE.
2-Methylbut-2-enoyl-CoA <=> (S)-2-Methylbutanoyl-CoA. (S)-2-Methylbutanoyl-CoA + Acceptor <=> 2-Methylbut-2-enoyl-CoA + Reduced acceptor (R03172, EC 1.3.8.1). Catalysed by butyryl-CoA dehydrogenase: CSE_15010.
L-Selenocystathionine <=> Selenohomocysteine. L-Selenocystathionine + H2O <=> Selenohomocysteine + Ammonia + Pyruvate (R04941, EC 4.4.1.13). Catalysed by cysteine-S-conjugate beta-lyase: CSE_05400.
L-Selenomethionine <=> Selenomethionyl-tRNA(Met). ATP + L-Selenomethionine + tRNA(Met) <=> AMP + Diphosphate + Selenomethionyl-tRNA(Met) (R04773, EC 6.1.1.10). Catalysed by methionyl-tRNA synthetase: metG (CSE_09610).
2',3'-Cyclic GMP <=> Guanosine 3'-phosphate. 2',3'-Cyclic GMP + H2O <=> Guanosine 3'-phosphate (R05135, EC 3.1.4.16). Catalysed by 2',3'-cyclic-nucleotide 2'-phosphodiesterase: CSE_04840.
Guanosine 3'-phosphate <=> Guanosine. Guanosine 3'-phosphate + H2O <=> Guanosine + Orthophosphate (R02148, EC 3.1.3.6). Catalysed by 5'/3'-nucleotidase: surE.
trans-3-Chloroallyl aldehyde <=> trans-3-Chloro-2-propene-1-ol. trans-3-Chloro-2-propene-1-ol + NAD+ <=> trans-3-Chloroallyl aldehyde + NADH + H+ (R05233, EC 1.1.1.1). Catalysed by alcohol dehydrogenase, propanol-preferring: CSE_12190.
cis-3-Chloroallyl aldehyde <=> cis-3-Chloro-2-propene-1-ol. cis-3-Chloro-2-propene-1-ol + NAD+ <=> cis-3-Chloroallyl aldehyde + NADH + H+ (R05234, EC 1.1.1.1). Catalysed by alcohol dehydrogenase, propanol-preferring: CSE_12190.
(R)-Lipoate <=> Lipoyl-AMP. ATP + (R)-Lipoate <=> Diphosphate + Lipoyl-AMP (R07770, EC 6.3.1.20). Catalysed by lipoate---protein ligase: CSE_01690.
(S)-2-Aminobutanoate <=> 2-Oxobutanoate. (S)-2-Aminobutanoate + 2-Oxoglutarate <=> 2-Oxobutanoate + L-Glutamate (R10991, EC 2.6.1.42). Catalysed by branched-chain amino acid aminotransferase: ilvE.
(R)-Lipoate <=> Enzyme N6-(lipoyl)lysine. ATP + (R)-Lipoate + [Lipoyl-carrier protein]-L-lysine <=> Protein N6-(lipoyl)lysine + AMP + Diphosphate (R11143, EC 6.3.1.20). Catalysed by lipoate---protein ligase: CSE_01690.
Acyl-[acyl-carrier protein] <=> Acyl phosphate. Acyl-[acyl-carrier protein] + Orthophosphate <=> Acyl phosphate + Acyl-carrier protein (R12240, EC 2.3.1.274). Catalysed by phosphate acyltransferase: plsX (CSE_07070).
(R)-Lipoate <=> Lipoylprotein. ATP + (R)-Lipoate + Glycine cleavage system H <=> Lipoylprotein + AMP + Diphosphate (R12433, EC 6.3.1.20). Catalysed by lipoate---protein ligase: CSE_01690.
Dihydrolipoate <=> Dihydrolipoyl-AMP. ATP + Dihydrolipoate <=> Dihydrolipoyl-AMP + Diphosphate (R12434). Catalysed by lipoate---protein ligase: CSE_01690.
Acyl-[acyl-carrier protein] + Malonyl-[acyl-carrier protein] <=> 3-Oxoacyl-[acyl-carrier protein] + CO2 + Acyl-carrier protein (R02768, EC 2.3.1.179). Catalysed by 3-oxoacyl-[acyl-carrier-protein] synthase II: fabF.

[Other genes on the map]
CSE_01410: putative cation-transporting ATPase [K01535; EC 7.1.2.1]
atpA (CSE_11580): V-type ATP synthase alpha chain [K02117; EC 7.1.2.2, 7.2.2.1]
atpB (CSE_11570): V-type ATP synthase beta chain [K02118]
CSE_11600: hypothetical protein [K02119]
atpD (CSE_11560): V-type ATP synthase subunit [K02120]
atpE (CSE_11610): V-type proton ATPase subunit E [K02121]
atpI (CSE_11630): V-type ATP synthase subunit I [K02123]
atpK (CSE_11620): putative V-type ATP synthase subunit K [K02124]
CSE_10750: putative penicillin-binding protein [K05366; EC 2.4.99.28, 3.4.16.4]
CSE_09470: putative penicillin-binding protein [K05515; EC 3.4.16.4]
ftsI (CSE_11870): putative peptidoglycan synthetase FtsI [K08384]

This pathway is Metabolic pathways - Caldisericum exile.
KEGG pathway cex01100

[Modules complete in this genome]
Cysteine biosynthesis, serine => cysteine (M00021)
Pyrimidine ribonucleotide biosynthesis, UMP => UDP/UTP,CDP/CTP (M00052)
C1-unit interconversion, prokaryotes (M00140)
Histidine degradation, histidine => N-formiminoglutamate => glutamate (M00045)
Glycolysis, core module involving three-carbon compounds (M00002)
PRPP biosynthesis, ribose-5P => PRPP (M00005)
Glycolysis (Embden-Meyerhof pathway), glucose => pyruvate (M00001)
Pentose phosphate pathway, non-oxidative phase, fructose-6P => ribose-5P (M00007)
Coenzyme A biosynthesis, pantothenate => CoA (M00120)
Glycine cleavage system (M00621)
Fatty acid biosynthesis, initiation (M00082)
Pyruvate oxidation, pyruvate => acetyl-CoA (M00307)
Arginine biosynthesis, ornithine => arginine (M00844)
Glycogen biosynthesis, glucose-1P => glycogen/starch (M00854)
Molybdenum cofactor biosynthesis, GTP => molybdenum cofactor (M00880)
UDP-GlcNAc biosynthesis, prokaryotes, Fru-6P => UDP-GlcNAc (M00909)
Pyridoxal phosphate biosynthesis, R5P + glyceraldehyde-3P + glutamine => pyridoxal-P (M00916)
UDP-MurNAc biosynthesis, Fru-6P => UDP-MurNAc (M00995)

[Related pathways]
Glycolysis / Gluconeogenesis; Citrate cycle (TCA cycle); Pentose phosphate pathway; Pentose and glucuronate interconversions; Fructose and mannose metabolism; Galactose metabolism; Fatty acid biosynthesis; Fatty acid degradation; Oxidative phosphorylation; Arginine biosynthesis; Purine metabolism; Pyrimidine metabolism; Alanine, aspartate and glutamate metabolism; Glycine, serine and threonine metabolism; Monobactam biosynthesis; Cysteine and methionine metabolism; Valine, leucine and isoleucine degradation; Valine, leucine and isoleucine biosynthesis; Lysine biosynthesis; Lysine degradation; Arginine and proline metabolism; Histidine metabolism; beta-Alanine metabolism; Selenocompound metabolism; Cyanoamino acid metabolism; D-Amino acid metabolism; Glutathione metabolism; Starch and sucrose metabolism; Amino sugar and nucleotide sugar metabolism; Streptomycin biosynthesis; O-Antigen nucleotide sugar biosynthesis; O-Antigen repeat unit biosynthesis; Exopolysaccharide biosynthesis; Peptidoglycan biosynthesis; Teichoic acid biosynthesis; Glycerolipid metabolism; Inositol phosphate metabolism; Glycerophospholipid metabolism; Pyruvate metabolism; Chloroalkane and chloroalkene degradation; Naphthalene degradation; Glyoxylate and dicarboxylate metabolism; Propanoate metabolism; Butanoate metabolism; One carbon pool by folate; Methane metabolism; Thiamine metabolism; Riboflavin metabolism; Vitamin B6 metabolism; Nicotinate and nicotinamide metabolism; Pantothenate and CoA biosynthesis; Biotin metabolism; Lipoic acid metabolism; Folate biosynthesis; Terpenoid backbone biosynthesis; Nitrogen metabolism; Sulfur metabolism
